Taurine and hypotaurine metabolism in Campylobacter jejuni subsp. jejuni (strain S3)
Subsystem of Path2Models BMID000000142668, a genome-scale metabolic model of Campylobacter jejuni subsp. jejuni (strain S3). It holds 3 reactions and 4 genes.
The model assigns no subsystems; reactions are grouped by the KEGG pathway of their KEGG reaction, so a group may be only a fragment of its pathway. Arrows are two-way because the pipeline did not curate directions.

1. acetyl-CoA:phosphate acetyltransferase, EC 2.3.1.8
   CoA + acetyl phosphate(2-) ⇌ acetyl-CoA(4-) + phosphate  (intracellular)
   Genes: CJS3_0739

2. ATP:acetate phosphotransferase, EC 2.7.2.1, 2.7.2.15
   acetyl phosphate(2-) + ADP ⇌ acetate + ATP  (intracellular)
   Genes: CJS3_0740

3. L-glutamate:NAD+ oxidoreductase (deaminating), EC 1.4.1.2, 1.4.1.3, 1.4.1.4
   H2O + NAD(+) + L-glutamate ⇌ H(+) + NADH(2-) + NH4(+) + 2-oxoglutarate  (intracellular)
   Genes: CJS3_0008 or CJS3_0810